One subsystem of AGORA2 Escherichia coli FRIK523, a genome-scale metabolic model of Escherichia coli FRIK523, version 2.01: 5 reactions and 6 genes.

- Dimethylallyl diphosphate + Isopentenyl diphosphate => Geranyl diphosphate + Diphosphate in the cytosol. Dimethylallyltranstransferase (EC 2.5.1.1), encoded by unknown gene and (BC86_RS22460 or WP_001047341.1) and unknown gene and (BC86_RS03860 or WP_000347215.1).
- Geranyl diphosphate + Isopentenyl diphosphate => Farnesyl diphosphate + Diphosphate in the cytosol. Geranyltranstransferase (EC 2.5.1.10), encoded by (unknown gene and (BC86_RS22460 or WP_001047341.1) and unknown gene and (WP_000347215.1 or BC86_RS03860)) or (WP_000347215.1 or BC86_RS03860).
- Farnesyl diphosphate + Isopentenyl diphosphate => 2-trans,6-trans,10-trans-geranylgeranyl diphosphate(3-) + Diphosphate in the cytosol. Farnesyltranstransferase (EC 2.5.1.29), encoded by BC86_RS22460 or WP_001047341.1.
- Farnesyl diphosphate + Isopentenyl diphosphate => Diphosphate + trans,trans,cis-Geranylgeranyl diphosphate in the cytosol. Farnesyltranstransferase (Trans, Trans, Cis-Geranylgeranyl Diphosphate-Generating) (EC 2.5.1.-), encoded by BC86_RS02230.
- H+ + NADH + O2 + squalene => (S)-2,3-epoxysqualene + H2O + NAD+ in the cytosol. Squalene epoxidase (nad[c]), encoded by WP_000649829.1.

Genes: BC86_RS22460, WP_001047341.1, BC86_RS03860, WP_000347215.1, BC86_RS02230, WP_000649829.1

Subsystem: Cholesterol metabolism